One subsystem of B_producta (DriesClose/Validation-PaRMMoSaHN), a genome-scale metabolic model of an organism or community that the file does not name: 10 reactions and 4 genes.

reaction | equation | compartment | EC | gene rule | PMID
L-Serine hydro-lyase (adding homocysteine) | L-Serine + Homocysteine <-> H2O + Cystathionine | cytosol | 4.2.1.22, 4.2.1.21 | OCPOBL_12690 or OCPOBL_17440 | -
L-cystathionine cysteine-lyase (deaminating; 2-oxobutanoate-forming) | H2O + Cystathionine -> NH3 + 2-Oxobutyrate + L-Cysteine | cytosol | 4.4.1.1, 4.2.1.15 | OCPOBL_12685 or OCPOBL_19715 | -
L-Cysteine hydrogen-sulfide-lyase (deaminating; pyruvate-forming) | H2O + L-Cysteine -> H+ + Pyruvate + NH3 + H2S | cytosol | 4.4.1.1, 4.2.1.15 | OCPOBL_12685 or OCPOBL_19715 | -
L-Cystine L-Cysteine-lyase (deaminating) | H2O + L-Cystine <-> Pyruvate + NH3 + Thiocysteine | cytosol | 4.4.1.1, 4.2.1.15 | OCPOBL_12685 or OCPOBL_19715 | -
L-serine hydro-lyase (adding hydrogen sulfide, L-cysteine-forming) | H+ + L-Serine + H2S <-> H2O + L-Cysteine | cytosol | 4.2.1.22, 4.2.1.21 | OCPOBL_12690 or OCPOBL_17440 | -
Selenomethionine methanethiol-lyase (deaminating) | H2O + Selenomethionine <-> NH3 + 2-Oxobutyrate + Methaneselenol | cytosol | 4.4.1.11 | OCPOBL_12685 or OCPOBL_19715 | -
Selenocystathionine Lysteine-lyase (deaminating) | H2O + Selenocystathionine <-> NH3 + 2-Oxobutyrate + Selenocysteine | cytosol | 4.4.1.1, 4.2.1.15 | OCPOBL_12685 or OCPOBL_19715 | -
L-Serine hydro-lyase (adding homocysteine) | L-Serine + Selenohomocysteine <-> H2O + Selenocystathionine | cytosol | 4.2.1.22, 4.2.1.21 | OCPOBL_12690 or OCPOBL_17440 | -
2-Aminobut-2-enoate aminohydrolase (spontaneous) | H2O + 2-Aminobut-2-enoate -> NH3 + 2-Oxobutyrate | cytosol | 4.4.1.2 | OCPOBL_12685 or OCPOBL_19715 | -
L-serine hydro-lyase (adding homocysteine; L-cystathionine-forming) | L-Serine + Homocysteine <-> H2O + (2R)-2-azaniumyl-4-{[(2R)-2-azaniumyl-2-carboxylatoethyl]sulfanyl}butanoate | cytosol | 4.2.1.22, 4.2.1.21 | OCPOBL_12690 or OCPOBL_17440 | -

Genes: OCPOBL_12685, OCPOBL_19715, OCPOBL_12690, OCPOBL_17440

Subsystem: L-cysteine biosynthesis III (from L-homocysteine)